Murein Recycling in an organism or community that the file does not name
Subsystem of SRR9205541.asm1 (Gibbons-Lab/2021_microbiome_course_data), a genome-scale metabolic model of an organism or community that the file does not name. It holds 17 reactions and 9 genes.
The model file names no subsystems; reactions are grouped by the subsystem or pathway that their identifiers have in BiGG, VMH, KEGG or MetaCyc, so a group may be only a fragment of its pathway.

- L-alanine-L-glutamate + H2O => L-Alanine + L-Glutamate in the cytosol. L-alanyl-gamma-L-glutamate peptidase (EC 3.4.13.18), encoded by k141_11_13. Rhea 29335, 29336; MetaNetX MNXR101011.
- H2O + Two disacharide linked murein units, tripeptide crosslinked tetrapeptide (A2pm->D-ala) (middle of chain) => Two linked disacharide tetrapeptide and tripeptide murein units (uncrosslinked, middle of chain) in the periplasm. Murein D,D-endopeptidase (murein3px4p) (periplasm), encoded by k141_29_63. MetaNetX MNXR101435.
- Two linked disacharide tetrapeptide and tripeptide murein units (uncrosslinked, middle of chain) => N-Acetyl-D-glucosamine(anhydrous)N-Acetylmuramyl-tripeptide + N-Acetyl-D-glucosamine(anhydrous)N-Acetylmuramyl-tetrapeptide in the periplasm. Murein lytic transglycosylase (murein4p3p) (periplasm), encoded by k141_44_65. MetaNetX MNXR143246.
- N-Acetyl-D-glucosamine(anhydrous)N-Acetylmuramyl-tripeptide + H2O => L-alanine-D-glutamate-meso-2,6-diaminoheptanedioate + N-Acetyl-D-glucosamine(anhydrous)N-Acetylmuramic acid in the periplasm. N-Acetyl-D-glucosamine(anhydrous)N-Acetylmuramyl-tripeptide amidase (periplasm), encoded by k141_64_37. MetaNetX MNXR95543.
- N-Acetyl-D-glucosamine(anhydrous)N-Acetylmuramyl-tetrapeptide + H2O => L-alanine-D-glutamate-meso-2,6-diaminoheptanedioate-D-alanine + N-Acetyl-D-glucosamine(anhydrous)N-Acetylmuramic acid in the periplasm. N-Acetyl-D-glucosamine(anhydrous)N-Acetylmuramyl-tetrapeptide amidase (periplasm), encoded by k141_64_37. MetaNetX MNXR95546.
- L-alanine-D-glutamate-meso-2,6-diaminoheptanedioate-D-alanine [periplasm] + ATP [cytosol] + H2O [cytosol] => L-alanine-D-glutamate-meso-2,6-diaminoheptanedioate-D-alanine [cytosol] + ADP [cytosol] + H+ [cytosol] + Phosphate [cytosol]. Tetrapeptide (LalaDgluMdapDala) transport via ABC system (periplasm), no gene assigned. MetaNetX MNXR95050.
- L-alanine-D-glutamate-meso-2,6-diaminoheptanedioate-D-alanine + H2O => L-alanine-D-glutamate-meso-2,6-diaminoheptanedioate + D-Alanine in the cytosol. Tetrapeptide L,D-carboxypeptidase, encoded by k141_33_112. MetaNetX MNXR95049.
- L-alanine-D-glutamate-meso-2,6-diaminoheptanedioate + ATP + UDP-N-acetylmuramate => ADP + H+ + Phosphate + UDP-N-acetylmuramoyl-L-alanyl-D-gamma-glutamyl-meso-2,6-diaminopimelate in the cytosol. UDP-N-acetylmuramate:L-alanyl-gamma-D-glutamyl-meso-diaminopimelate ligase, encoded by k141_30_90. MetaNetX MNXR143440.
- L-alanine-D-glutamate-meso-2,6-diaminoheptanedioate-D-alanine + ATP + UDP-N-acetylmuramate => ADP + H+ + Phosphate + UDP-N-acetylmuramoyl-L-alanyl-D-gamma-glutamyl-meso-2,6-diaminopimelate-D-alanine in the cytosol. UDP-N-acetylmuramate:L-alanyl-gamma-D-glutamyl-meso-diaminopimelate-D-alanine ligase, encoded by k141_30_90. MetaNetX MNXR143441.
- H2O + UDP-N-acetylmuramoyl-L-alanyl-D-gamma-glutamyl-meso-2,6-diaminopimelate-D-alanine => D-Alanine + UDP-N-acetylmuramoyl-L-alanyl-D-gamma-glutamyl-meso-2,6-diaminopimelate in the cytosol. UDP-N-acetylmuramoyl-L-alanyl-D-gamma-glutamyl-meso-2,6-diaminopimelate-D-alanine L,D-carboxypeptidase, encoded by k141_33_112. MetaNetX MNXR105116.
- H2O + Two disacharide linked murein units, pentapeptide crosslinked tetrapeptide (A2pm->D-ala) (middle of chain) => Two linked disacharide pentapeptide and tetrapeptide murein units (uncrosslinked, middle of chain) in the periplasm. Murein D,D-endopeptidase (murein5px4p) (periplasm), encoded by k141_29_63. MetaNetX MNXR101436.
- H2O + Three disacharide linked murein units (tetrapeptide crosslinked tetrapeptide (A2pm->D-ala) & tetrapeptide corsslinked tetrapeptide (A2pm->D-ala)) (middle of chain) => Three disacharide linked murein units (tetrapeptide crosslinked tetrapeptide (A2pm->D-ala), one uncrosslinked tetrapaptide) (middle of chain) in the periplasm. Murein D,D-endopeptidase (murein4px4px4p) (periplasm), encoded by k141_29_63. MetaNetX MNXR143211.
- Three disacharide linked murein units (tetrapeptide crosslinked tetrapeptide (A2pm->D-ala), one uncrosslinked tetrapaptide) (middle of chain) => N-Acetyl-D-glucosamine(anhydrous)N-Acetylmuramyl-tetrapeptide + Two disacharide linked murein units, tetrapeptide corsslinked tetrapeptide (A2pm->D-ala) (middle of chain) in the periplasm. Murein lytic transglycosylase (murein4px4p4p) (periplasm), encoded by k141_44_65. MetaNetX MNXR143248.
- H2O + Two disacharide linked murein units, tetrapeptide corsslinked tetrapeptide (A2pm->D-ala) (middle of chain) => Two linked disacharide tetrapeptide murein units (uncrosslinked, middle of chain) in the periplasm. Murein D,D-endopeptidase (murein4px4p) (periplasm), encoded by k141_29_63. MetaNetX MNXR143210.
- Two linked disacharide tetrapeptide murein units (uncrosslinked, middle of chain) => 2 N-Acetyl-D-glucosamine(anhydrous)N-Acetylmuramyl-tetrapeptide in the periplasm. Murein lytic transglycosylase (murein4p4p) (periplasm), encoded by k141_44_65. MetaNetX MNXR143245.
- H2O + Two disacharide linked murein units, tripeptide crosslinked tripeptide (A2pm->A2pm) (middle of chain) => Two linked disacharide tripeptide murein units (uncrosslinked, middle of chain) in the periplasm. Murein L,D-endopeptidase (murein3px3p) (periplasm), encoded by k141_11_135 or k141_50_87 or k141_65_166. MetaNetX MNXR143242.
- Two linked disacharide tripeptide murein units (uncrosslinked, middle of chain) => 2 N-Acetyl-D-glucosamine(anhydrous)N-Acetylmuramyl-tripeptide in the periplasm. Murein lytic transglycosylase (murein3p3p) (periplasm), encoded by k141_44_65. MetaNetX MNXR143247.